De Novo Triacylglycerol Biosynthesis TG(i-24:0/18:0/20:0) (SMP0149552)

Organism: Mus musculus
Category: Metabolite Pathway / Metabolic

Summary:
A triglyceride (TG, triacylglycerol, TAG, or triacylglyceride) is an ester derived from glycerol and three fatty acids. Triglycerides are the main constituents of body fat in humans and other animals, as well as vegetable fat. They are also present in the blood to enable the bidirectional transference of adipose fat and blood glucose from the liver, and are a major component of human skin oils. (Wikipedia) De novo biosynthesis of triglycerides is also known as the phosphatidic acid pathway, and it is mainly associated with the liver and adipose tissue. All membrane-localized enzymes are coloured dark green in the image. First, dihydroxyacetone phosphate (or glycerone phosphate) from glycolysis is used by the cytosolic enzyme glycerol-3-phosphate dehydrogenase [NAD(+)] to synthesize sn-glycerol 3-phosphate. Second, the mitochondrial outer membrane enzyme glycerol-3-phosphate acyltransferase esterifies an acyl-group to the sn-1 position of sn-glycerol 3-phosphate to form 1-acyl-sn-glycerol 3-phosphate (lysophosphatidic acid or LPA). The next three steps are localized to the endoplasmic reticulum membrane. The enzyme 1-acyl-sn-glycerol-3-phosphate acyltransferase converts LPA into phosphatidic acid (1,2-diacyl-sn-glycerol 3-phosphate) by esterifying an acyl-group to the sn-2 position of the glycerol backbone. Next, magnesium-dependent phosphatidate phosphatase catalyzes the conversion of phosphatidic acid into diacylglycerol. Last, the enzyme diacylglycerol O-acyltransferase synthesizes triacylglycerol from diacylglycerol and a fatty acyl-CoA.

Reactions among these elements:
1. Dihydroxyacetone phosphate + NADH => Glycerol 3-phosphate + NAD; enzyme: Glycerol-3-phosphate dehydrogenase [NAD(+)], cytoplasmic (Gpd1)
2. Isotetracosanoyl-CoA + Glycerol 3-phosphate => Coenzyme A + LysoPA(i-24:0/0:0); enzyme: Glycerol-3-phosphate acyltransferase (Gpam)
3. LysoPA(i-24:0/0:0) + Stearoyl-CoA => Coenzyme A + PA(i-24:0/18:0); enzyme: 1-Acyl-sn-glycerol-3-phosphate acyltransferase (Agpat2)
4. PA(i-24:0/18:0) + Water => DG(i-24:0/18:0/0:0) + Phosphate; enzyme: Phosphatidate phosphatase (Lpin1)
5. DG(i-24:0/18:0/0:0) + Eicosanoyl-CoA => TG(i-24:0/18:0/20:0) + Coenzyme A; enzyme: Diacylglycerol O-acyltransferase

Proteins:
Glycerol-3-phosphate dehydrogenase [NAD(+)], cytoplasmic (Gpd1, P13707)

Metabolites:
Coenzyme A; DG(i-24:0/18:0/0:0); Dihydroxyacetone phosphate; Eicosanoyl-CoA; Glycerol 3-phosphate; Hydrogen Ion; Isotetracosanoyl-CoA; LysoPA(i-24:0/0:0); NAD; NADH; PA(i-24:0/18:0); Phosphate; Stearoyl-CoA; TG(i-24:0/18:0/20:0); Water

References:
PMID 3027100, PMID 3755721, PMID 3015943, PMID 1721057, PMID 16682971, PMID 16141072, PMID 9299423, PMID 14656967, PMID 15367102, PMID 11792863, PMID 11138012, PMID 9789033